One subsystem of AGORA2 Kingella denitrificans isolate GC77, a genome-scale metabolic model of Kingella denitrificans isolate GC77, version 2.01: 8 reactions and 5 genes.
Reactions are grouped by the subsystem they have in other AGORA2 strains.

1. ATP synthase (four protons for one ATP), periplasmatic
   ADP [cytoplasm] + 4 H+ [periplasm] + phosphate [cytoplasm] -> ATP [cytoplasm] + H2O [cytoplasm] + 3 H+ [cytoplasm]

2. cytochrome-c oxidase (2 protons), EC 1.9.3.1
   2 Ferrocytochrome C + 2 H+ + 0.5 O2 -> 2 Ferricytochrome c + H2O  (cytoplasm)
   Genes: CJZ77_RS05475 or CJZ77_RS05485 or CJZ77_RS05490

3. cytochrome oxidase bd (menaquinol-8: 2 protons), periplasmatic
   2 H+ [cytoplasm] + Menaquinol 8 [cytoplasm] + 0.5 O2 [cytoplasm] -> H2O [cytoplasm] + 2 H+ [periplasm] + Menaquinone 8 [cytoplasm]

4. cytochrome oxidase bd (ubiquinol-8: 2 protons), periplasmatic
   2 H+ [cytoplasm] + 0.5 O2 [cytoplasm] + Ubiquinol-8 [cytoplasm] -> H2O [cytoplasm] + 2 H+ [periplasm] + Ubiquinone-8 [cytoplasm]

5. ferredoxin oxidoreductase, EC 1.18.1.2
   Reduced ferredoxin + NADP+ <-> Oxidized ferredoxin + H+ + NADPH  (cytoplasm)
   Genes: CJZ77_RS09260 or CJZ77_RS07410

6. NADH dehydrogenase (ubiquinone-8 & 3.5 protons), periplasmatic
   4.5 H+ [cytoplasm] + NADH [cytoplasm] + Ubiquinone-8 [cytoplasm] -> 3.5 H+ [periplasm] + NAD+ [cytoplasm] + Ubiquinol-8 [cytoplasm]

7. Nitrate reductase (Ubiquinol-8), periplasmatic
   2 H+ [cytoplasm] + Nitrate [cytoplasm] + Ubiquinol-8 [cytoplasm] -> H2O [cytoplasm] + 2 H+ [periplasm] + Nitrite [cytoplasm] + Ubiquinone-8 [cytoplasm]

8. Nitrate reductase (Menaquinol-8), periplasmatic
   2 H+ [cytoplasm] + Menaquinol 8 [cytoplasm] + Nitrate [cytoplasm] -> H2O [cytoplasm] + 2 H+ [periplasm] + Menaquinone 8 [cytoplasm] + Nitrite [cytoplasm]

Genes: CJZ77_RS05475, CJZ77_RS05485, CJZ77_RS05490, CJZ77_RS09260, CJZ77_RS07410

Subsystem: Respiration